A KEGG organism pathway
Organism: Candidatus Sulfurimonas baltica (Prokaryotes > Bacteria > Campylobacterota > Sulfurimonas) (part 1 of 2)
Derived from the reference map by orthology, which does not show that the pathway is active here.

[Reaction sequence 1]
Step 1: Pyruvate <=> (S)-2-Acetolactate. (S)-2-Acetolactate + CO2 <=> 2 Pyruvate (R00226, EC 2.2.1.6). Catalysed by acetolactate synthase I/II/III large subunit: HUE88_06155; acetolactate synthase I/III small subunit: ilvN (HUE88_06160).
Step 2: (S)-2-Acetolactate <=> 3-Hydroxy-3-methyl-2-oxobutanoic acid (R05071, EC 1.1.1.86). Catalysed by ketol-acid reductoisomerase: ilvC (HUE88_10085).
Step 3: 3-Hydroxy-3-methyl-2-oxobutanoic acid <=> (R)-2,3-Dihydroxy-3-methylbutanoate. (R)-2,3-Dihydroxy-3-methylbutanoate + NADP+ <=> 3-Hydroxy-3-methyl-2-oxobutanoic acid + NADPH + H+ (R04440, EC 1.1.1.86). Catalysed by ketol-acid reductoisomerase: ilvC.
  Alternative to steps 2-3: (S)-2-Acetolactate => (R)-2,3-Dihydroxy-3-methylbutanoate. (R)-2,3-Dihydroxy-3-methylbutanoate + NADP+ <=> (S)-2-Acetolactate + NADPH + H+ (R04439, EC 1.1.1.86). Catalysed by ketol-acid reductoisomerase: ilvC.
Step 4: (R)-2,3-Dihydroxy-3-methylbutanoate <=> 3-Methyl-2-oxobutanoic acid. (R)-2,3-Dihydroxy-3-methylbutanoate <=> 3-Methyl-2-oxobutanoic acid + H2O (R04441, EC 4.2.1.9). Catalysed by dihydroxy-acid dehydratase: ilvD (HUE88_12835).
Step 5: 3-Methyl-2-oxobutanoic acid <=> L-Valine. L-Valine + 2-Oxoglutarate <=> 3-Methyl-2-oxobutanoic acid + L-Glutamate (R01214, EC 2.6.1.42). Catalysed by branched-chain amino acid aminotransferase: HUE88_12175.
Step 6: New starting compound: 2-Oxobutanoate <=> (S)-2-Aceto-2-hydroxybutanoate. Pyruvate + 2-Oxobutanoate <=> (S)-2-Aceto-2-hydroxybutanoate + CO2 (R08648, EC 2.2.1.6). Catalysed by acetolactate synthase I/II/III large subunit: HUE88_06155; acetolactate synthase I/III small subunit: ilvN.
Step 7: (S)-2-Aceto-2-hydroxybutanoate <=> (R)-3-Hydroxy-3-methyl-2-oxopentanoate (R05069, EC 1.1.1.86). Catalysed by ketol-acid reductoisomerase: ilvC.
Step 8: (R)-3-Hydroxy-3-methyl-2-oxopentanoate <=> (R)-2,3-Dihydroxy-3-methylpentanoate. (R)-2,3-Dihydroxy-3-methylpentanoate + NADP+ <=> (R)-3-Hydroxy-3-methyl-2-oxopentanoate + NADPH + H+ (R05068, EC 1.1.1.86). Catalysed by ketol-acid reductoisomerase: ilvC.
Step 9: (R)-2,3-Dihydroxy-3-methylpentanoate <=> (S)-3-Methyl-2-oxopentanoic acid. (R)-2,3-Dihydroxy-3-methylpentanoate <=> (S)-3-Methyl-2-oxopentanoic acid + H2O (R05070, EC 4.2.1.9). Catalysed by dihydroxy-acid dehydratase: ilvD.
Step 10: (S)-3-Methyl-2-oxopentanoic acid <=> L-Isoleucine. L-Isoleucine + 2-Oxoglutarate <=> (S)-3-Methyl-2-oxopentanoic acid + L-Glutamate (R02199, EC 2.6.1.42). Catalysed by branched-chain amino acid aminotransferase: HUE88_12175.

[Reaction sequence 2]
Step 1: 5-Phospho-alpha-D-ribose 1-diphosphate <=> 1-(5-Phospho-D-ribosyl)-ATP. 1-(5-Phospho-D-ribosyl)-ATP + Diphosphate <=> ATP + 5-Phospho-alpha-D-ribose 1-diphosphate (R01071, EC 2.4.2.17). Catalysed by ATP phosphoribosyltransferase: HUE88_07890.
Step 2: 1-(5-Phospho-D-ribosyl)-ATP <=> Phosphoribosyl-AMP. 1-(5-Phospho-D-ribosyl)-ATP + H2O <=> Phosphoribosyl-AMP + Diphosphate (R04035, EC 3.6.1.31). Catalysed by phosphoribosyl-AMP cyclohydrolase / phosphoribosyl-ATP pyrophosphohydrolase: HUE88_12165.
Step 3: Phosphoribosyl-AMP <=> 5-(5-Phospho-D-ribosylaminoformimino)-1-(5-phosphoribosyl)-imidazole-4-carboxamide. Phosphoribosyl-AMP + H2O <=> 5-(5-Phospho-D-ribosylaminoformimino)-1-(5-phosphoribosyl)-imidazole-4-carboxamide (R04037, EC 3.5.4.19). Catalysed by phosphoribosyl-AMP cyclohydrolase / phosphoribosyl-ATP pyrophosphohydrolase: HUE88_12165.
Step 4: 5-(5-Phospho-D-ribosylaminoformimino)-1-(5-phosphoribosyl)-imidazole-4-carboxamide <=> N-(5'-Phospho-D-1'-ribulosylformimino)-5-amino-1-(5''-phospho-D-ribosyl)-4-imidazolecarboxamide (R04640, EC 5.3.1.16). Catalysed by phosphoribosylformimino-5-aminoimidazole carboxamide ribotide isomerase: hisA (HUE88_10285).
Step 5: N-(5'-Phospho-D-1'-ribulosylformimino)-5-amino-1-(5''-phospho-D-ribosyl)-4-imidazolecarboxamide <=> D-erythro-1-(Imidazol-4-yl)glycerol 3-phosphate. N-(5'-Phospho-D-1'-ribulosylformimino)-5-amino-1-(5''-phospho-D-ribosyl)-4-imidazolecarboxamide + L-Glutamine <=> D-erythro-1-(Imidazol-4-yl)glycerol 3-phosphate + 1-(5'-Phosphoribosyl)-5-amino-4-imidazolecarboxamide + L-Glutamate (R04558, EC 4.3.2.10). Catalysed by imidazole glycerol-phosphate synthase subunit HisF: hisF (HUE88_03060), hisF (HUE88_13660); imidazole glycerol-phosphate synthase subunit HisH: hisH (HUE88_03055), hisH (HUE88_10290).
Step 6: D-erythro-1-(Imidazol-4-yl)glycerol 3-phosphate <=> 3-(Imidazol-4-yl)-2-oxopropyl phosphate. D-erythro-1-(Imidazol-4-yl)glycerol 3-phosphate <=> 3-(Imidazol-4-yl)-2-oxopropyl phosphate + H2O (R03457, EC 4.2.1.19). Catalysed by imidazoleglycerol-phosphate dehydratase: hisB (HUE88_06475).
Step 7: 3-(Imidazol-4-yl)-2-oxopropyl phosphate <=> L-Histidinol phosphate. L-Histidinol phosphate + 2-Oxoglutarate <=> 3-(Imidazol-4-yl)-2-oxopropyl phosphate + L-Glutamate (R03243, EC 2.6.1.9). Catalysed by histidinol-phosphate aminotransferase: HUE88_10620.
Step 8: L-Histidinol phosphate <=> L-Histidinol. L-Histidinol phosphate + H2O <=> L-Histidinol + Orthophosphate (R03013, EC 3.1.3.15). Catalysed by histidinol-phosphatase (PHP family): HUE88_12120.
Step 9: L-Histidinol <=> L-Histidinal. L-Histidinol + NAD+ <=> L-Histidinal + NADH + H+ (R03012, EC 1.1.1.23). Catalysed by histidinol dehydrogenase: hisD (HUE88_10500).
Step 10: L-Histidinal <=> L-Histidine. L-Histidinal + H2O + NAD+ <=> L-Histidine + NADH + H+ (R01163, EC 1.1.1.23). Catalysed by histidinol dehydrogenase: hisD.

[Reaction sequence 3]
Step 1: L-Glutamate <=> L-Glutamyl-tRNA(Glu). tRNA(Glu) + L-Glutamate + ATP <=> L-Glutamyl-tRNA(Glu) + Diphosphate + AMP (R05578, EC 6.1.1.17). Catalysed by glutamyl-tRNA synthetase: HUE88_00680, HUE88_06360.
Step 2: L-Glutamyl-tRNA(Glu) <=> (S)-4-Amino-5-oxopentanoate. L-Glutamyl-tRNA(Glu) + NADPH + H+ <=> (S)-4-Amino-5-oxopentanoate + tRNA(Glu) + NADP+ (R04109, EC 1.2.1.70). Catalysed by glutamyl-tRNA reductase: HUE88_08025.
Step 3: (S)-4-Amino-5-oxopentanoate <=> 5-Aminolevulinate. 5-Aminolevulinate <=> (S)-4-Amino-5-oxopentanoate (R02272, EC 5.4.3.8). Catalysed by glutamate-1-semialdehyde 2,1-aminomutase: hemL (HUE88_05290).
Step 4: 5-Aminolevulinate <=> Porphobilinogen. 2 5-Aminolevulinate <=> Porphobilinogen + 2 H2O (R00036, EC 4.2.1.24). Catalysed by porphobilinogen synthase: hemB (HUE88_11140).
Step 5: Porphobilinogen <=> Hydroxymethylbilane. 4 Porphobilinogen + H2O <=> Hydroxymethylbilane + 4 Ammonia (R00084, EC 2.5.1.61). Catalysed by hydroxymethylbilane synthase: hemC (HUE88_08005).
Step 6: Hydroxymethylbilane <=> Uroporphyrinogen III. Hydroxymethylbilane <=> Uroporphyrinogen III + H2O (R03165, EC 4.2.1.75). Catalysed by uroporphyrinogen-III synthase: HUE88_10935.
Step 7: Uroporphyrinogen III <=> Coproporphyrinogen III. Uroporphyrinogen III <=> Coproporphyrinogen III + 4 CO2 (R03197, EC 4.1.1.37). Catalysed by uroporphyrinogen decarboxylase: HUE88_09335.
Step 8: Coproporphyrinogen III <=> Protoporphyrinogen IX. Coproporphyrinogen III + 2 S-Adenosyl-L-methionine <=> Protoporphyrinogen IX + 2 CO2 + 2 L-Methionine + 2 5'-Deoxyadenosine (R06895, EC 1.3.98.3). Catalysed by oxygen-independent coproporphyrinogen III oxidase: hemN (HUE88_09800).
Step 9: Protoporphyrinogen IX => Protoporphyrin. Protoporphyrinogen IX + 3 Acceptor <=> Protoporphyrin + 3 Reduced acceptor (R12605, EC 1.3.99.-). Catalysed by protoporphyrinogen IX oxidase: HUE88_11115.
Step 10: Protoporphyrin <=> Heme. Protoporphyrin + Fe2+ <=> Heme + 2 H+ (R00310, EC 4.98.1.1). Catalysed by protoporphyrin/coproporphyrin ferrochelatase: HUE88_07635.

[Reaction sequence 4]
Step 1: L-Glutamyl-tRNA(Glu) <=> (S)-4-Amino-5-oxopentanoate. Reaction R04109 (HUE88_08025), as in step 2 of reaction sequence 3.
Step 2: (S)-4-Amino-5-oxopentanoate <=> 5-Aminolevulinate. Reaction R02272 (hemL), as in step 3 of reaction sequence 3.
Step 3: 5-Aminolevulinate <=> Porphobilinogen. Reaction R00036 (hemB), as in step 4 of reaction sequence 3.
Step 4: Porphobilinogen <=> Hydroxymethylbilane. Reaction R00084 (hemC), as in step 5 of reaction sequence 3.
Step 5: Hydroxymethylbilane <=> Uroporphyrinogen III. Reaction R03165 (HUE88_10935), as in step 6 of reaction sequence 3.
Step 6: Uroporphyrinogen III <=> Precorrin 2. 2 S-Adenosyl-L-methionine + Uroporphyrinogen III <=> 2 S-Adenosyl-L-homocysteine + Precorrin 2 (R03194, EC 2.1.1.107). Catalysed by uroporphyrin-III C-methyltransferase / precorrin-2 dehydrogenase / sirohydrochlorin ferrochelatase: cobA (HUE88_07475).
Step 7: Precorrin 2 <=> Sirohydrochlorin. Precorrin 2 + NAD+ <=> Sirohydrochlorin + NADH + H+ (R03947, EC 1.3.1.76). Catalysed by uroporphyrin-III C-methyltransferase / precorrin-2 dehydrogenase / sirohydrochlorin ferrochelatase: cobA.
Step 8: Sirohydrochlorin <=> Siroheme. Siroheme + 2 H+ <=> Fe2+ + Sirohydrochlorin (R02864, EC 4.99.1.4). Catalysed by uroporphyrin-III C-methyltransferase / precorrin-2 dehydrogenase / sirohydrochlorin ferrochelatase: cobA.

[Reaction sequence 5]
Step 1: Phosphoenolpyruvate + D-Erythrose 4-phosphate <=> 2-Dehydro-3-deoxy-D-arabino-heptonate 7-phosphate. Phosphoenolpyruvate + D-Erythrose 4-phosphate + H2O <=> 2-Dehydro-3-deoxy-D-arabino-heptonate 7-phosphate + Orthophosphate (R01826, EC 2.5.1.54). Catalysed by 3-deoxy-7-phosphoheptulonate synthase: HUE88_04185.
Step 2: 2-Dehydro-3-deoxy-D-arabino-heptonate 7-phosphate <=> 3-Dehydroquinate. 2-Dehydro-3-deoxy-D-arabino-heptonate 7-phosphate <=> 3-Dehydroquinate + Orthophosphate (R03083, EC 4.2.3.4). Catalysed by 3-dehydroquinate synthase: HUE88_06700.
Step 3: 3-Dehydroquinate <=> 3-Dehydroshikimate. 3-Dehydroquinate <=> 3-Dehydroshikimate + H2O (R03084, EC 4.2.1.10). Catalysed by 3-dehydroquinate dehydratase II: aroQ (HUE88_08995).
Step 4: 3-Dehydroshikimate <=> Shikimate. Shikimate + NADP+ <=> 3-Dehydroshikimate + NADPH + H+ (R02413, EC 1.1.1.25). Catalysed by shikimate dehydrogenase: HUE88_04140.
Step 5: Shikimate <=> Shikimate 3-phosphate. ATP + Shikimate <=> ADP + Shikimate 3-phosphate (R02412, EC 2.7.1.71). Catalysed by shikimate kinase: HUE88_10510.
Step 6: Shikimate 3-phosphate <=> 5-O-(1-Carboxyvinyl)-3-phosphoshikimate. Phosphoenolpyruvate + Shikimate 3-phosphate <=> Orthophosphate + 5-O-(1-Carboxyvinyl)-3-phosphoshikimate (R03460, EC 2.5.1.19). Catalysed by 3-phosphoshikimate 1-carboxyvinyltransferase: aroA (HUE88_07960).
Step 7: 5-O-(1-Carboxyvinyl)-3-phosphoshikimate <=> Chorismate. 5-O-(1-Carboxyvinyl)-3-phosphoshikimate <=> Chorismate + Orthophosphate (R01714, EC 4.2.3.5). Catalysed by chorismate synthase: aroC (HUE88_13310).

[Reaction sequence 6]
Step 1: Chorismate <=> Anthranilate. Chorismate + Ammonia <=> Anthranilate + Pyruvate + H2O (R00985, EC 4.1.3.27). Catalysed by anthranilate synthase component I: HUE88_04145; anthranilate synthase component II: HUE88_10005. Alternatively: Chorismate + L-Glutamine <=> Anthranilate + Pyruvate + L-Glutamate (R00986, EC 4.1.3.27). Catalysed by anthranilate synthase component I: HUE88_04145; anthranilate synthase component II: HUE88_10005.
Step 2: Anthranilate <=> N-(5-Phospho-D-ribosyl)anthranilate. N-(5-Phospho-D-ribosyl)anthranilate + Diphosphate <=> Anthranilate + 5-Phospho-alpha-D-ribose 1-diphosphate (R01073, EC 2.4.2.18). Catalysed by anthranilate phosphoribosyltransferase: trpD (HUE88_05455).
Step 3: N-(5-Phospho-D-ribosyl)anthranilate <=> 1-(2-Carboxyphenylamino)-1-deoxy-D-ribulose 5-phosphate (R03509, EC 5.3.1.24). Catalysed by phosphoribosylanthranilate isomerase: HUE88_02220.
Step 4: 1-(2-Carboxyphenylamino)-1-deoxy-D-ribulose 5-phosphate <=> Indoleglycerol phosphate. 1-(2-Carboxyphenylamino)-1-deoxy-D-ribulose 5-phosphate <=> Indoleglycerol phosphate + CO2 + H2O (R03508, EC 4.1.1.48). Catalysed by indole-3-glycerol phosphate synthase: trpC (HUE88_08735).
Step 5: Indoleglycerol phosphate <=> L-Tryptophan. L-Serine + Indoleglycerol phosphate <=> L-Tryptophan + D-Glyceraldehyde 3-phosphate + H2O (R02722, EC 4.2.1.20). Catalysed by tryptophan synthase alpha chain: trpA (HUE88_10325); tryptophan synthase beta chain: trpB (HUE88_05240), trpB (HUE88_11690).

[Reaction sequence 7]
Step 1: L-Aspartate <=> 4-Phospho-L-aspartate. ATP + L-Aspartate <=> ADP + 4-Phospho-L-aspartate (R00480, EC 2.7.2.4). Catalysed by aspartate kinase: HUE88_10140.
Step 2: 4-Phospho-L-aspartate <=> L-Aspartate 4-semialdehyde. L-Aspartate 4-semialdehyde + Orthophosphate + NADP+ <=> 4-Phospho-L-aspartate + NADPH + H+ (R02291, EC 1.2.1.11). Catalysed by aspartate-semialdehyde dehydrogenase: HUE88_09325.
Step 3: L-Aspartate 4-semialdehyde <=> L-Homoserine. L-Homoserine + NAD+ <=> L-Aspartate 4-semialdehyde + NADH + H+ (R01773, EC 1.1.1.3). Catalysed by homoserine dehydrogenase: HUE88_12415. Alternatively: L-Homoserine + NADP+ <=> L-Aspartate 4-semialdehyde + NADPH + H+ (R01775, EC 1.1.1.3). Catalysed by homoserine dehydrogenase: HUE88_12415.
Step 4: L-Homoserine <=> O-Phospho-L-homoserine. ATP + L-Homoserine <=> ADP + O-Phospho-L-homoserine (R01771, EC 2.7.1.39). Catalysed by homoserine kinase: HUE88_09050.
Step 5: O-Phospho-L-homoserine <=> L-Threonine. O-Phospho-L-homoserine + H2O <=> L-Threonine + Orthophosphate (R01466, EC 4.2.3.1). Catalysed by threonine synthase: HUE88_08360.

[Reaction sequence 8]
Step 1: 3-Methyl-2-oxobutanoic acid + Acetyl-CoA <=> alpha-Isopropylmalate. alpha-Isopropylmalate + CoA <=> Acetyl-CoA + 3-Methyl-2-oxobutanoic acid + H2O (R01213, EC 2.3.3.13). Catalysed by 2-isopropylmalate synthase: leuA (HUE88_12225).
Step 2: alpha-Isopropylmalate <=> (2R,3S)-3-Isopropylmalate. alpha-Isopropylmalate <=> 2-Isopropylmaleate + H2O (R03968, EC 4.2.1.33). Catalysed by 3-isopropylmalate/(R)-2-methylmalate dehydratase large subunit: HUE88_13280; 3-isopropylmalate/(R)-2-methylmalate dehydratase small subunit: HUE88_06680. Then: (2R,3S)-3-Isopropylmalate <=> 2-Isopropylmaleate + H2O (R04001, EC 4.2.1.33). Catalysed by 3-isopropylmalate/(R)-2-methylmalate dehydratase large subunit: HUE88_13280; 3-isopropylmalate/(R)-2-methylmalate dehydratase small subunit: HUE88_06680.
Step 3: (2R,3S)-3-Isopropylmalate => 4-Methyl-2-oxopentanoate. (2R,3S)-3-Isopropylmalate + NAD+ <=> (2S)-2-Isopropyl-3-oxosuccinate + NADH + H+ (R04426, EC 1.1.1.85). Catalysed by 3-isopropylmalate dehydrogenase: leuB (HUE88_06675). Then: 4-Methyl-2-oxopentanoate + CO2 <=> (2S)-2-Isopropyl-3-oxosuccinate (R01652). Non-enzymatic.

[Reaction sequence 9]
Step 1: D-Glucose 1-phosphate <=> dTDP-glucose. dTTP + D-Glucose 1-phosphate <=> Diphosphate + dTDP-glucose (R02328, EC 2.7.7.24). Catalysed by glucose-1-phosphate thymidylyltransferase: rfbA (HUE88_09820).
Step 2: dTDP-glucose <=> dTDP-4-oxo-6-deoxy-D-glucose. dTDP-glucose <=> dTDP-4-oxo-6-deoxy-D-glucose + H2O (R06513, EC 4.2.1.46). Catalysed by dTDP-glucose 4,6-dehydratase: rfbB (HUE88_09835).
Step 3: dTDP-4-oxo-6-deoxy-D-glucose <=> dTDP-4-dehydro-beta-L-rhamnose (R06514, EC 5.1.3.13). Catalysed by dTDP-4-dehydrorhamnose 3,5-epimerase: rfbC (HUE88_09825).
Step 4: dTDP-4-dehydro-beta-L-rhamnose <=> dTDP-L-rhamnose. dTDP-L-rhamnose + NADP+ <=> dTDP-4-dehydro-beta-L-rhamnose + NADPH + H+ (R02777, EC 1.1.1.133). Catalysed by dTDP-4-dehydrorhamnose reductase: HUE88_03100, rfbD (HUE88_09830).

[Reaction sequence 10]
Step 1: L-Serine <=> O-Acetyl-L-serine. L-Serine + Acetyl-CoA <=> O-Acetyl-L-serine + CoA (R00586, EC 2.3.1.30). Catalysed by serine O-acetyltransferase: cysE (HUE88_06180).
Step 2: O-Acetyl-L-serine + Hydrogen sulfide <=> L-Cysteine. O-Acetyl-L-serine + Hydrogen sulfide <=> L-Cysteine + Acetate (R00897, EC 2.5.1.47). Catalysed by cysteine synthase: cysK (HUE88_10875).

[Reaction sequence 11 (genes listed for only part of it)]
Step 1: GTP <=> 2,5-Diamino-6-(5-phospho-D-ribosylamino)pyrimidin-4(3H)-one. GTP + 4 H2O <=> Formate + 2,5-Diamino-6-(5-phospho-D-ribosylamino)pyrimidin-4(3H)-one + 2 Orthophosphate (R00425, EC 3.5.4.25). Catalysed by GTP cyclohydrolase II: ribA (HUE88_11145); 3,4-dihydroxy 2-butanone 4-phosphate synthase / GTP cyclohydrolase II: HUE88_05020.
Step 2: 2,5-Diamino-6-(5-phospho-D-ribosylamino)pyrimidin-4(3H)-one <=> 5-Amino-6-(5'-phosphoribosylamino)uracil. 2,5-Diamino-6-(5-phospho-D-ribosylamino)pyrimidin-4(3H)-one + H2O <=> 5-Amino-6-(5'-phosphoribosylamino)uracil + Ammonia (R03459, EC 3.5.4.26). Catalysed by diaminohydroxyphosphoribosylaminopyrimidine deaminase / 5-amino-6-(5-phosphoribosylamino)uracil reductase: ribD (HUE88_09025).
Step 3: 5-Amino-6-(5'-phosphoribosylamino)uracil <=> 5-Amino-6-(5'-phospho-D-ribitylamino)uracil. 5-Amino-6-(5'-phospho-D-ribitylamino)uracil + NADP+ <=> 5-Amino-6-(5'-phosphoribosylamino)uracil + NADPH + H+ (R03458, EC 1.1.1.193). Catalysed by diaminohydroxyphosphoribosylaminopyrimidine deaminase / 5-amino-6-(5-phosphoribosylamino)uracil reductase: ribD.
Step 4: 5-Amino-6-(5'-phospho-D-ribitylamino)uracil <=> 5-Amino-6-(1-D-ribitylamino)uracil. Reaction R07280. No gene is listed for this step.
Step 5: New starting compound: D-Ribulose 5-phosphate <=> L-3,4-Dihydroxybutan-2-one 4-phosphate. D-Ribulose 5-phosphate <=> L-3,4-Dihydroxybutan-2-one 4-phosphate + Formate (R07281, EC 4.1.99.12). Catalysed by 3,4-dihydroxy 2-butanone 4-phosphate synthase / GTP cyclohydrolase II: HUE88_05020.
Step 6: 5-Amino-6-(1-D-ribitylamino)uracil + L-3,4-Dihydroxybutan-2-one 4-phosphate <=> 6,7-Dimethyl-8-(D-ribityl)lumazine. 5-Amino-6-(1-D-ribitylamino)uracil + L-3,4-Dihydroxybutan-2-one 4-phosphate <=> 6,7-Dimethyl-8-(D-ribityl)lumazine + 2 H2O + Orthophosphate (R04457, EC 2.5.1.78). Catalysed by 6,7-dimethyl-8-ribityllumazine synthase: HUE88_11055.
Step 7: 6,7-Dimethyl-8-(D-ribityl)lumazine <=> Riboflavin. 2 6,7-Dimethyl-8-(D-ribityl)lumazine <=> Riboflavin + 5-Amino-6-(1-D-ribitylamino)uracil (R00066, EC 2.5.1.9). Catalysed by riboflavin synthase: HUE88_12530.
Step 8: Riboflavin <=> FMN. ATP + Riboflavin <=> ADP + FMN (R00549, EC 2.7.1.26). Catalysed by riboflavin kinase / FMN adenylyltransferase: HUE88_03960.
Step 9: FMN <=> FAD. ATP + FMN <=> Diphosphate + FAD (R00161, EC 2.7.7.2). Catalysed by riboflavin kinase / FMN adenylyltransferase: HUE88_03960.

[Reaction sequence 12 (genes listed for only part of it)]
Step 1: D-Glyceraldehyde 3-phosphate + Pyruvate <=> 1-Deoxy-D-xylulose 5-phosphate. Pyruvate + D-Glyceraldehyde 3-phosphate <=> 1-Deoxy-D-xylulose 5-phosphate + CO2 (R05636, EC 2.2.1.7). Catalysed by 1-deoxy-D-xylulose-5-phosphate synthase: HUE88_10600.
Step 2: 1-Deoxy-D-xylulose 5-phosphate <=> 2-C-Methyl-D-erythritol 4-phosphate. 2-C-Methyl-D-erythritol 4-phosphate + NADP+ <=> 1-Deoxy-D-xylulose 5-phosphate + NADPH + H+ (R05688, EC 1.1.1.267). Catalysed by 1-deoxy-D-xylulose-5-phosphate reductoisomerase: HUE88_00460.
Step 3: 2-C-Methyl-D-erythritol 4-phosphate <=> 4-(Cytidine 5'-diphospho)-2-C-methyl-D-erythritol. 2-C-Methyl-D-erythritol 4-phosphate + CTP <=> 4-(Cytidine 5'-diphospho)-2-C-methyl-D-erythritol + Diphosphate (R05633, EC 2.7.7.60). Catalysed by 2-C-methyl-D-erythritol 4-phosphate cytidylyltransferase / 2-C-methyl-D-erythritol 2,4-cyclodiphosphate synthase: HUE88_02895.
Step 4: 4-(Cytidine 5'-diphospho)-2-C-methyl-D-erythritol <=> 2-Phospho-4-(cytidine 5'-diphospho)-2-C-methyl-D-erythritol. 4-(Cytidine 5'-diphospho)-2-C-methyl-D-erythritol + ATP <=> 2-Phospho-4-(cytidine 5'-diphospho)-2-C-methyl-D-erythritol + ADP (R05634, EC 2.7.1.148). Catalysed by 4-diphosphocytidyl-2-C-methyl-D-erythritol kinase: HUE88_10840.
Step 5: 2-Phospho-4-(cytidine 5'-diphospho)-2-C-methyl-D-erythritol <=> 2-C-Methyl-D-erythritol 2,4-cyclodiphosphate. 2-Phospho-4-(cytidine 5'-diphospho)-2-C-methyl-D-erythritol <=> 2-C-Methyl-D-erythritol 2,4-cyclodiphosphate + CMP (R05637, EC 4.6.1.12). Catalysed by 2-C-methyl-D-erythritol 4-phosphate cytidylyltransferase / 2-C-methyl-D-erythritol 2,4-cyclodiphosphate synthase: HUE88_02895.
Step 6: 2-C-Methyl-D-erythritol 2,4-cyclodiphosphate <=> 1-Hydroxy-2-methyl-2-butenyl 4-diphosphate. 2-C-Methyl-D-erythritol 2,4-cyclodiphosphate + 2 Reduced ferredoxin <=> 1-Hydroxy-2-methyl-2-butenyl 4-diphosphate + H2O + 2 Oxidized ferredoxin (R08689, EC 1.17.7.1). Catalysed by (E)-4-hydroxy-3-methylbut-2-enyl-diphosphate synthase: ispG (HUE88_11195). Alternatively: 1-Hydroxy-2-methyl-2-butenyl 4-diphosphate + H2O + Oxidized flavodoxin <=> 2-C-Methyl-D-erythritol 2,4-cyclodiphosphate + Reduced flavodoxin (R10859, EC 1.17.7.3). Catalysed by (E)-4-hydroxy-3-methylbut-2-enyl-diphosphate synthase: ispG.
Step 7: 1-Hydroxy-2-methyl-2-butenyl 4-diphosphate <=> Isopentenyl diphosphate. 1-Hydroxy-2-methyl-2-butenyl 4-diphosphate + 2 Reduced ferredoxin + 2 H+ <=> Isopentenyl diphosphate + 2 Oxidized ferredoxin + H2O (R05884, EC 1.17.7.4). Catalysed by 4-hydroxy-3-methylbut-2-en-1-yl diphosphate reductase: HUE88_07955.
Step 8: Isopentenyl diphosphate <=> Dimethylallyl diphosphate. Reaction R01123. No gene is listed for this step.

[Reaction sequence 13 (genes listed for only part of it)]
Step 1: L-Aspartate <=> 4-Phospho-L-aspartate. Reaction R00480 (HUE88_10140), as in step 1 of reaction sequence 7.
Step 2: 4-Phospho-L-aspartate <=> L-Aspartate 4-semialdehyde. Reaction R02291 (HUE88_09325), as in step 2 of reaction sequence 7.
Step 3: L-Aspartate 4-semialdehyde <=> (2S,4S)-4-Hydroxy-2,3,4,5-tetrahydrodipicolinate. L-Aspartate 4-semialdehyde + Pyruvate <=> (2S,4S)-4-Hydroxy-2,3,4,5-tetrahydrodipicolinate + H2O (R10147, EC 4.3.3.7). Catalysed by 4-hydroxy-tetrahydrodipicolinate synthase: HUE88_04555.
Step 4: (2S,4S)-4-Hydroxy-2,3,4,5-tetrahydrodipicolinate <=> 2,3,4,5-Tetrahydrodipicolinate. 2,3,4,5-Tetrahydrodipicolinate + NAD+ + H2O <=> (2S,4S)-4-Hydroxy-2,3,4,5-tetrahydrodipicolinate + NADH + H+ (R04198, EC 1.17.1.8). Catalysed by 4-hydroxy-tetrahydrodipicolinate reductase: HUE88_12140. Alternatively: 2,3,4,5-Tetrahydrodipicolinate + NADP+ + H2O <=> (2S,4S)-4-Hydroxy-2,3,4,5-tetrahydrodipicolinate + NADPH + H+ (R04199, EC 1.17.1.8). Catalysed by 4-hydroxy-tetrahydrodipicolinate reductase: HUE88_12140.
Step 5: 2,3,4,5-Tetrahydrodipicolinate <=> LL-2,6-Diaminoheptanedioate. Reaction R07613. No gene is listed for this step.
Step 6: LL-2,6-Diaminoheptanedioate <=> meso-2,6-Diaminoheptanedioate (R02735, EC 5.1.1.7). Catalysed by diaminopimelate epimerase: HUE88_13415.
Step 7: meso-2,6-Diaminoheptanedioate <=> L-Lysine. meso-2,6-Diaminoheptanedioate <=> L-Lysine + CO2 (R00451, EC 4.1.1.20). Catalysed by diaminopimelate decarboxylase: lysA (HUE88_10635).

[Reaction sequence 14 (genes listed for only part of it)]
Step 1: Ammonia <=> L-Glutamine. ATP + L-Glutamate + Ammonia <=> ADP + Orthophosphate + L-Glutamine (R00253, EC 6.3.1.2). Catalysed by glutamine synthetase: glnA (HUE88_12215).
Step 2: L-Glutamine <=> Carbamoyl phosphate. 2 ATP + L-Glutamine + HCO3- + H2O <=> 2 ADP + Orthophosphate + L-Glutamate + Carbamoyl phosphate (R00575, EC 6.3.5.5). Catalysed by carbamoyl-phosphate synthase large subunit: carB (HUE88_03210); carbamoyl-phosphate synthase small subunit: carA (HUE88_12705).
Step 3: Carbamoyl phosphate <=> L-Citrulline. Carbamoyl phosphate + L-Ornithine <=> Orthophosphate + L-Citrulline (R01398, EC 2.1.3.3). Catalysed by ornithine carbamoyltransferase: argF (HUE88_11135).
Step 4: L-Citrulline <=> N-(L-Arginino)succinate. ATP + L-Citrulline + L-Aspartate <=> AMP + Diphosphate + N-(L-Arginino)succinate (R01954, EC 6.3.4.5). Catalysed by argininosuccinate synthase: HUE88_03840.
Step 5: N-(L-Arginino)succinate <=> L-Arginine. N-(L-Arginino)succinate <=> Fumarate + L-Arginine (R01086, EC 4.3.2.1). Catalysed by argininosuccinate lyase: argH (HUE88_07990).
Step 6: L-Arginine <=> CO2 + Ammonia. Reaction R13308. No gene is listed for this step.

[Reaction sequence 15 (genes listed for only part of it)]
Step 1: Acetyl-CoA + Oxaloacetate <=> Citrate. Citrate + CoA <=> Acetyl-CoA + H2O + Oxaloacetate (R00351, EC 2.3.3.1). Catalysed by citrate synthase: HUE88_13715.
Step 2: Citrate <=> cis-Aconitate. Citrate <=> cis-Aconitate + H2O (R01325, EC 4.2.1.3). Catalysed by aconitate hydratase 2 / 2-methylisocitrate dehydratase: acnB (HUE88_06250).
Step 3: cis-Aconitate <=> Isocitrate. Isocitrate <=> cis-Aconitate + H2O (R01900, EC 4.2.1.3). Catalysed by aconitate hydratase 2 / 2-methylisocitrate dehydratase: acnB.
Step 4: Isocitrate <=> Glyoxylate. Reaction R00479. No gene is listed for this step.
Step 5: Acetyl-CoA + Glyoxylate => (S)-Malate. Reaction R00472 or R00473 then R10612. No gene is listed for this step.
Step 6: (S)-Malate <=> Oxaloacetate. (S)-Malate + NAD+ <=> Oxaloacetate + NADH + H+ (R00342, EC 1.1.1.37). Catalysed by malate dehydrogenase: mdh (HUE88_06285).

[Reaction sequence 16 (genes listed for only part of it)]
Step 1: L-Valine <=> 3-Methyl-2-oxobutanoic acid. Reaction R01214 (HUE88_12175), as in step 5 of reaction sequence 1.
Step 2: 3-Methyl-2-oxobutanoic acid <=> 2-Dehydropantoate. 5,10-Methylenetetrahydrofolate + 3-Methyl-2-oxobutanoic acid + H2O <=> Tetrahydrofolate + 2-Dehydropantoate (R01226, EC 2.1.2.11). Catalysed by 3-methyl-2-oxobutanoate hydroxymethyltransferase: panB (HUE88_10315).
Step 3: 2-Dehydropantoate <=> (R)-Pantoate. Reaction R02472. No gene is listed for this step.
Step 4: New starting compound: L-Aspartate <=> beta-Alanine. L-Aspartate <=> beta-Alanine + CO2 (R00489, EC 4.1.1.11). Catalysed by aspartate 1-decarboxylase: HUE88_11570.
Step 5: (R)-Pantoate + beta-Alanine <=> Pantothenate. ATP + (R)-Pantoate + beta-Alanine <=> AMP + Diphosphate + Pantothenate (R02473, EC 6.3.2.1). Catalysed by pantoate--beta-alanine ligase: HUE88_11275.

[Reaction sequence 17 (genes listed for only part of it)]
Step 1: Dimethylallyl diphosphate + Isopentenyl diphosphate <=> Geranyl diphosphate. Dimethylallyl diphosphate + Isopentenyl diphosphate <=> Diphosphate + Geranyl diphosphate (R01658, EC 2.5.1.1). Catalysed by farnesyl diphosphate synthase: HUE88_11555.
Step 2: Geranyl diphosphate + Isopentenyl diphosphate <=> trans,trans-Farnesyl diphosphate. Geranyl diphosphate + Isopentenyl diphosphate <=> Diphosphate + trans,trans-Farnesyl diphosphate (R02003, EC 2.5.1.10). Catalysed by farnesyl diphosphate synthase: HUE88_11555.
Step 3: trans,trans-Farnesyl diphosphate + Isopentenyl diphosphate <=> Geranylgeranyl diphosphate. Reaction R02061. No gene is listed for this step.

[Further reactions]
  trans-Anhydromevalonate 5-phosphate <=> Isopentenyl phosphate. trans-Anhydromevalonate 5-phosphate <=> Isopentenyl phosphate + CO2 (R12895, EC 4.1.1.126). Catalysed by flavin prenyltransferase: HUE88_06220.
  2-Phosphoglycolate <=> Glycolate. 2-Phosphoglycolate + H2O <=> Glycolate + Orthophosphate (R01334, EC 3.1.3.18). Catalysed by phosphoglycolate phosphatase: HUE88_12605.
  Glycolate + Oxygen <=> Glyoxylate + Hydrogen peroxide (R00475, EC 1.1.3.15). Catalysed by glycolate dehydrogenase FAD-linked subunit: HUE88_11215; glycolate dehydrogenase iron-sulfur subunit: HUE88_09795.
  Glycine <=> L-Serine. 5,10-Methylenetetrahydrofolate + Glycine + H2O <=> Tetrahydrofolate + L-Serine (R00945, EC 2.1.2.1). Catalysed by glycine hydroxymethyltransferase: HUE88_04160.
  Glycine <=> Ammonia. Glycine + Tetrahydrofolate + NAD+ <=> 5,10-Methylenetetrahydrofolate + Ammonia + CO2 + NADH + H+ (R01221, EC 1.4.1.27). Catalysed by dihydrolipoyl dehydrogenase: lpdA (HUE88_12750).
  Demethylmenaquinol <=> Menaquinol. Demethylmenaquinol + S-Adenosyl-L-methionine <=> Menaquinol + S-Adenosyl-L-homocysteine (R09736, EC 2.1.1.163). Catalysed by demethylmenaquinone methyltransferase / 2-methoxy-6-polyprenyl-1,4-benzoquinol methylase: ubiE (HUE88_09020).
  4-Hydroxybenzoate + all-trans-Polyprenyl diphosphate <=> 4-Hydroxy-3-polyprenylbenzoate. all-trans-Polyprenyl diphosphate + 4-Hydroxybenzoate <=> 4-Hydroxy-3-polyprenylbenzoate + Diphosphate (R05000, EC 2.5.1.39). Catalysed by 4-hydroxybenzoate polyprenyltransferase: HUE88_01305.
  4-Hydroxy-3-polyprenylbenzoate <=> 2-Polyprenylphenol. 2-Polyprenylphenol + CO2 <=> 4-Hydroxy-3-polyprenylbenzoate (R04985, EC 4.1.1.98). Catalysed by 4-hydroxy-3-polyprenylbenzoate decarboxylase: HUE88_08000; flavin prenyltransferase: HUE88_06220.
  2-Methoxy-6-all-trans-polyprenyl-1,4-benzoquinol <=> 5-Methoxy-2-methyl-3-(all-trans-polyprenyl)benzene-1,4-diol. S-Adenosyl-L-methionine + 2-Methoxy-6-all-trans-polyprenyl-1,4-benzoquinol <=> S-Adenosyl-L-homocysteine + 5-Methoxy-2-methyl-3-(all-trans-polyprenyl)benzene-1,4-diol (R09737, EC 2.1.1.201). Catalysed by demethylmenaquinone methyltransferase / 2-methoxy-6-polyprenyl-1,4-benzoquinol methylase: ubiE.
  D-Mannose 6-phosphate <=> D-Mannose 1-phosphate (R01818, EC 5.4.2.8). Catalysed by phosphomannomutase / phosphoglucomutase: HUE88_09445; mannose-1-phosphate guanylyltransferase / phosphomannomutase: HUE88_11960.
  D-Mannose 1-phosphate <=> GDP-mannose. GTP + D-Mannose 1-phosphate <=> Diphosphate + GDP-mannose (R00885, EC 2.7.7.13). Catalysed by mannose-1-phosphate guanylyltransferase / phosphomannomutase: HUE88_11960.
  Anthraniloyl-CoA <=> 2-Methylquinolin-4-ol. Anthraniloyl-CoA + 2 Malonyl-CoA <=> 2-Methylquinolin-4-ol + 3 CO2 + 3 CoA (R12049, EC 2.3.1.-). Catalysed by acyl carrier protein: acpP (HUE88_02200), HUE88_12785.
  Indoleglycerol phosphate <=> Indole. Indoleglycerol phosphate <=> Indole + D-Glyceraldehyde 3-phosphate (R02340, EC 4.2.1.20). Catalysed by tryptophan synthase alpha chain: trpA; tryptophan synthase beta chain: trpB.
  L-Methionine <=> S-Adenosyl-L-methionine. Orthophosphate + Diphosphate + S-Adenosyl-L-methionine <=> ATP + L-Methionine + H2O (R00177, EC 2.5.1.6). Catalysed by S-adenosylmethionine synthetase: HUE88_01585, HUE88_02935.
  ADP-glucose <=> Amylose. ADP-glucose + Amylose <=> ADP + Amylose (R02421, EC 2.4.1.21). Catalysed by starch synthase: glgA (HUE88_11930), HUE88_11940.

The pathway described above: Biosynthesis of secondary metabolites - Candidatus Sulfurimonas baltica
KEGG pathway sbal01110
Class: Pathway map
